Pathway: Fatty acid metabolism - Ectopseudomonas khazarica
KEGG pathway pkh01212
Organism: Ectopseudomonas khazarica (Prokaryotes > Bacteria > other Gammaproteobacteria > Ectopseudomonas)
Projected from a reference pathway through KEGG orthologs, so not all of it need apply to this organism.
Only part of this genome's gene assignments is listed here.
Class: Pathway map

Fatty acid biosynthesis, elongation (module M00083, complete in this genome):
1. Acetyl-[acyl-carrier protein] + Malonyl-[acyl-carrier protein] => Acetoacetyl-[acp]. Acetyl-[acyl-carrier protein] + Malonyl-[acyl-carrier protein] <=> Acetoacetyl-[acp] + CO2 + Acyl-carrier protein (R04355, EC 2.3.1.179, 2.3.1.41). Catalysed by 3-oxoacyl-[acyl-carrier-protein] synthase I: fabB (JLK41_11515); 3-oxoacyl-[acyl-carrier-protein] synthase II: fabF (JLK41_08415).
2. Acetoacetyl-[acp] => (3R)-3-Hydroxybutanoyl-[acyl-carrier protein]. (3R)-3-Hydroxybutanoyl-[acyl-carrier protein] + NADP+ <=> Acetoacetyl-[acp] + NADPH + H+ (R04533, EC 1.1.1.100). Catalysed by 3-oxoacyl-[acyl-carrier protein] reductase: JLK41_03920, JLK41_05765, JLK41_05845, JLK41_06025, fabG (JLK41_08405), JLK41_10880, JLK41_20380.
3. (3R)-3-Hydroxybutanoyl-[acyl-carrier protein] => But-2-enoyl-[acyl-carrier protein]. (3R)-3-Hydroxybutanoyl-[acyl-carrier protein] <=> But-2-enoyl-[acyl-carrier protein] + H2O (R04428, EC 4.2.1.59). Catalysed by 3-hydroxyacyl-[acyl-carrier protein] dehydratase / trans-2-decenoyl-[acyl-carrier protein] isomerase: fabA (JLK41_11520); 3-hydroxyacyl-[acyl-carrier-protein] dehydratase: fabZ (JLK41_17255).
4. But-2-enoyl-[acyl-carrier protein] => Butyryl-[acp]. Butyryl-[acp] + NAD+ <=> But-2-enoyl-[acyl-carrier protein] + NADH + H+ (R04429, EC 1.3.1.9). Catalysed by enoyl-[acyl-carrier protein] reductase I: JLK41_10985. Alternatively: Butyryl-[acp] + NADP+ <=> But-2-enoyl-[acyl-carrier protein] + NADPH + H+ (R04430, EC 1.3.1.10). Catalysed by enoyl-[acyl-carrier protein] reductase I: JLK41_10985.
5. Butyryl-[acp] + Malonyl-[acyl-carrier protein] => 3-Oxohexanoyl-[acp]. Butyryl-[acp] + Malonyl-[acyl-carrier protein] <=> 3-Oxohexanoyl-[acp] + CO2 + Acyl-carrier protein (R04952, EC 2.3.1.179, 2.3.1.41). Catalysed by 3-oxoacyl-[acyl-carrier-protein] synthase I: fabB; 3-oxoacyl-[acyl-carrier-protein] synthase II: fabF.
6. 3-Oxohexanoyl-[acp] => (3R)-3-Hydroxyhexanoyl-[acyl-carrier protein]. (3R)-3-Hydroxyhexanoyl-[acyl-carrier protein] + NADP+ <=> 3-Oxohexanoyl-[acp] + NADPH + H+ (R04953, EC 1.1.1.100). Catalysed by 3-oxoacyl-[acyl-carrier protein] reductase: JLK41_03920, JLK41_05765, JLK41_05845, JLK41_06025, fabG, JLK41_10880, JLK41_20380.
7. (3R)-3-Hydroxyhexanoyl-[acyl-carrier protein] => trans-Hex-2-enoyl-[acp]. (3R)-3-Hydroxyhexanoyl-[acyl-carrier protein] <=> trans-Hex-2-enoyl-[acp] + H2O (R04954, EC 4.2.1.59). Catalysed by 3-hydroxyacyl-[acyl-carrier protein] dehydratase / trans-2-decenoyl-[acyl-carrier protein] isomerase: fabA; 3-hydroxyacyl-[acyl-carrier-protein] dehydratase: fabZ.
8. trans-Hex-2-enoyl-[acp] => Hexanoyl-[acp]. Hexanoyl-[acp] + NAD+ <=> trans-Hex-2-enoyl-[acp] + NADH + H+ (R04955, EC 1.3.1.9). Catalysed by enoyl-[acyl-carrier protein] reductase I: JLK41_10985. Alternatively: Hexanoyl-[acp] + NADP+ <=> trans-Hex-2-enoyl-[acp] + NADPH + H+ (R04956, EC 1.3.1.10). Catalysed by enoyl-[acyl-carrier protein] reductase I: JLK41_10985.
9. Hexanoyl-[acp] + Malonyl-[acyl-carrier protein] => 3-Oxooctanoyl-[acp]. Hexanoyl-[acp] + Malonyl-[acyl-carrier protein] <=> 3-Oxooctanoyl-[acp] + CO2 + Acyl-carrier protein (R04957, EC 2.3.1.179, 2.3.1.41). Catalysed by 3-oxoacyl-[acyl-carrier-protein] synthase I: fabB; 3-oxoacyl-[acyl-carrier-protein] synthase II: fabF.
10. 3-Oxooctanoyl-[acp] => (3R)-3-Hydroxyoctanoyl-[acyl-carrier protein]. (3R)-3-Hydroxyoctanoyl-[acyl-carrier protein] + NADP+ <=> 3-Oxooctanoyl-[acp] + NADPH + H+ (R04536, EC 1.1.1.100). Catalysed by 3-oxoacyl-[acyl-carrier protein] reductase: JLK41_03920, JLK41_05765, JLK41_05845, JLK41_06025, fabG, JLK41_10880, JLK41_20380.
11. (3R)-3-Hydroxyoctanoyl-[acyl-carrier protein] => trans-Oct-2-enoyl-[acp]. (3R)-3-Hydroxyoctanoyl-[acyl-carrier protein] <=> trans-Oct-2-enoyl-[acp] + H2O (R04537, EC 4.2.1.59). Catalysed by 3-hydroxyacyl-[acyl-carrier protein] dehydratase / trans-2-decenoyl-[acyl-carrier protein] isomerase: fabA; 3-hydroxyacyl-[acyl-carrier-protein] dehydratase: fabZ.
12. trans-Oct-2-enoyl-[acp] => Octanoyl-[acp]. Octanoyl-[acp] + NAD+ <=> trans-Oct-2-enoyl-[acp] + NADH + H+ (R04958, EC 1.3.1.9). Catalysed by enoyl-[acyl-carrier protein] reductase I: JLK41_10985. Alternatively: Octanoyl-[acp] + NADP+ <=> trans-Oct-2-enoyl-[acp] + NADPH + H+ (R04959, EC 1.3.1.10). Catalysed by enoyl-[acyl-carrier protein] reductase I: JLK41_10985.
13. Octanoyl-[acp] + Malonyl-[acyl-carrier protein] => 3-Oxodecanoyl-[acp]. Octanoyl-[acp] + Malonyl-[acyl-carrier protein] <=> 3-Oxodecanoyl-[acp] + CO2 + Acyl-carrier protein (R04960, EC 2.3.1.179, 2.3.1.41). Catalysed by 3-oxoacyl-[acyl-carrier-protein] synthase I: fabB; 3-oxoacyl-[acyl-carrier-protein] synthase II: fabF.
14. 3-Oxodecanoyl-[acp] => (3R)-3-Hydroxydecanoyl-[acyl-carrier protein]. (3R)-3-Hydroxydecanoyl-[acyl-carrier protein] + NADP+ <=> 3-Oxodecanoyl-[acp] + NADPH (R04534, EC 1.1.1.100). Catalysed by 3-oxoacyl-[acyl-carrier protein] reductase: JLK41_03920, JLK41_05765, JLK41_05845, JLK41_06025, fabG, JLK41_10880, JLK41_20380.
15. (3R)-3-Hydroxydecanoyl-[acyl-carrier protein] => trans-Dec-2-enoyl-[acp]. (3R)-3-Hydroxydecanoyl-[acyl-carrier protein] <=> trans-Dec-2-enoyl-[acp] + H2O (R04535, EC 4.2.1.59). Catalysed by 3-hydroxyacyl-[acyl-carrier protein] dehydratase / trans-2-decenoyl-[acyl-carrier protein] isomerase: fabA; 3-hydroxyacyl-[acyl-carrier-protein] dehydratase: fabZ.
16. trans-Dec-2-enoyl-[acp] => Decanoyl-[acp]. Decanoyl-[acp] + NAD+ <=> trans-Dec-2-enoyl-[acp] + NADH + H+ (R04961, EC 1.3.1.9). Catalysed by enoyl-[acyl-carrier protein] reductase I: JLK41_10985. Alternatively: Decanoyl-[acp] + NADP+ <=> trans-Dec-2-enoyl-[acp] + NADPH + H+ (R04962, EC 1.3.1.10). Catalysed by enoyl-[acyl-carrier protein] reductase I: JLK41_10985.
17. Decanoyl-[acp] + Malonyl-[acyl-carrier protein] => 3-Oxododecanoyl-[acp]. Decanoyl-[acp] + Malonyl-[acyl-carrier protein] <=> 3-Oxododecanoyl-[acp] + CO2 + Acyl-carrier protein (R04963, EC 2.3.1.179, 2.3.1.41). Catalysed by 3-oxoacyl-[acyl-carrier-protein] synthase I: fabB; 3-oxoacyl-[acyl-carrier-protein] synthase II: fabF.
18. 3-Oxododecanoyl-[acp] => (3R)-3-Hydroxydodecanoyl-[acyl-carrier protein]. (3R)-3-Hydroxydodecanoyl-[acyl-carrier protein] + NADP+ <=> 3-Oxododecanoyl-[acp] + NADPH + H+ (R04964, EC 1.1.1.100). Catalysed by 3-oxoacyl-[acyl-carrier protein] reductase: JLK41_03920, JLK41_05765, JLK41_05845, JLK41_06025, fabG, JLK41_10880, JLK41_20380.
19. (3R)-3-Hydroxydodecanoyl-[acyl-carrier protein] => trans-Dodec-2-enoyl-[acp]. (3R)-3-Hydroxydodecanoyl-[acyl-carrier protein] <=> trans-Dodec-2-enoyl-[acp] + H2O (R04965, EC 4.2.1.59). Catalysed by 3-hydroxyacyl-[acyl-carrier protein] dehydratase / trans-2-decenoyl-[acyl-carrier protein] isomerase: fabA; 3-hydroxyacyl-[acyl-carrier-protein] dehydratase: fabZ.
20. trans-Dodec-2-enoyl-[acp] => Dodecanoyl-[acyl-carrier protein]. Dodecanoyl-[acyl-carrier protein] + NAD+ <=> trans-Dodec-2-enoyl-[acp] + NADH + H+ (R04724, EC 1.3.1.9). Catalysed by enoyl-[acyl-carrier protein] reductase I: JLK41_10985. Alternatively: Dodecanoyl-[acyl-carrier protein] + NADP+ <=> trans-Dodec-2-enoyl-[acp] + NADPH + H+ (R04725, EC 1.3.1.10). Catalysed by enoyl-[acyl-carrier protein] reductase I: JLK41_10985.
21. Dodecanoyl-[acyl-carrier protein] + Malonyl-[acyl-carrier protein] => 3-Oxotetradecanoyl-[acp]. Dodecanoyl-[acyl-carrier protein] + Malonyl-[acyl-carrier protein] <=> 3-Oxotetradecanoyl-[acp] + CO2 + Acyl-carrier protein (R04726, EC 2.3.1.179, 2.3.1.41). Catalysed by 3-oxoacyl-[acyl-carrier-protein] synthase I: fabB; 3-oxoacyl-[acyl-carrier-protein] synthase II: fabF.
22. 3-Oxotetradecanoyl-[acp] => (3R)-3-Hydroxytetradecanoyl-[acyl-carrier protein]. (3R)-3-Hydroxytetradecanoyl-[acyl-carrier protein] + NADP+ <=> 3-Oxotetradecanoyl-[acp] + NADPH + H+ (R04566, EC 1.1.1.100). Catalysed by 3-oxoacyl-[acyl-carrier protein] reductase: JLK41_03920, JLK41_05765, JLK41_05845, JLK41_06025, fabG, JLK41_10880, JLK41_20380.
23. (3R)-3-Hydroxytetradecanoyl-[acyl-carrier protein] => trans-Tetradec-2-enoyl-[acp]. (3R)-3-Hydroxytetradecanoyl-[acyl-carrier protein] <=> trans-Tetradec-2-enoyl-[acp] + H2O (R04568, EC 4.2.1.59). Catalysed by 3-hydroxyacyl-[acyl-carrier protein] dehydratase / trans-2-decenoyl-[acyl-carrier protein] isomerase: fabA; 3-hydroxyacyl-[acyl-carrier-protein] dehydratase: fabZ.
24. trans-Tetradec-2-enoyl-[acp] => Tetradecanoyl-[acp]. Tetradecanoyl-[acp] + NAD+ <=> trans-Tetradec-2-enoyl-[acp] + NADH + H+ (R04966, EC 1.3.1.9). Catalysed by enoyl-[acyl-carrier protein] reductase I: JLK41_10985. Alternatively: Tetradecanoyl-[acp] + NADP+ <=> trans-Tetradec-2-enoyl-[acp] + NADPH + H+ (R04967, EC 1.3.1.10). Catalysed by enoyl-[acyl-carrier protein] reductase I: JLK41_10985.
25. Tetradecanoyl-[acp] + Malonyl-[acyl-carrier protein] => 3-Oxohexadecanoyl-[acp]. Tetradecanoyl-[acp] + Malonyl-[acyl-carrier protein] <=> 3-Oxohexadecanoyl-[acp] + CO2 + Acyl-carrier protein (R04968, EC 2.3.1.179, 2.3.1.41). Catalysed by 3-oxoacyl-[acyl-carrier-protein] synthase I: fabB; 3-oxoacyl-[acyl-carrier-protein] synthase II: fabF.
26. 3-Oxohexadecanoyl-[acp] => (3R)-3-Hydroxypalmitoyl-[acyl-carrier protein]. (3R)-3-Hydroxypalmitoyl-[acyl-carrier protein] + NADP+ <=> 3-Oxohexadecanoyl-[acp] + NADPH + H+ (R04543, EC 1.1.1.100). Catalysed by 3-oxoacyl-[acyl-carrier protein] reductase: JLK41_03920, JLK41_05765, JLK41_05845, JLK41_06025, fabG, JLK41_10880, JLK41_20380.
27. (3R)-3-Hydroxypalmitoyl-[acyl-carrier protein] => trans-Hexadec-2-enoyl-[acp]. (3R)-3-Hydroxypalmitoyl-[acyl-carrier protein] <=> trans-Hexadec-2-enoyl-[acp] + H2O (R04544, EC 4.2.1.59). Catalysed by 3-hydroxyacyl-[acyl-carrier protein] dehydratase / trans-2-decenoyl-[acyl-carrier protein] isomerase: fabA; 3-hydroxyacyl-[acyl-carrier-protein] dehydratase: fabZ.
28. trans-Hexadec-2-enoyl-[acp] => Hexadecanoyl-[acp]. Hexadecanoyl-[acp] + NAD+ <=> trans-Hexadec-2-enoyl-[acp] + NADH + H+ (R04969, EC 1.3.1.9). Catalysed by enoyl-[acyl-carrier protein] reductase I: JLK41_10985. Alternatively: Hexadecanoyl-[acp] + NADP+ <=> trans-Hexadec-2-enoyl-[acp] + NADPH + H+ (R04970, EC 1.3.1.10). Catalysed by enoyl-[acyl-carrier protein] reductase I: JLK41_10985.

beta-Oxidation (module M00087, complete in this genome):
1. Palmitoyl-CoA => trans-Hexadec-2-enoyl-CoA. Palmitoyl-CoA + FAD <=> trans-Hexadec-2-enoyl-CoA + FADH2 (R01279, EC 1.3.8.7, 1.3.8.8). Catalysed by acyl-CoA dehydrogenase: JLK41_02890, JLK41_10545, JLK41_11680, JLK41_17680; long-chain-acyl-CoA dehydrogenase: JLK41_04710, JLK41_16925.
2. trans-Hexadec-2-enoyl-CoA <=> (S)-3-Hydroxyhexadecanoyl-CoA. (S)-3-Hydroxyhexadecanoyl-CoA <=> trans-Hexadec-2-enoyl-CoA + H2O (R04738, EC 4.2.1.17). Catalysed by 3-hydroxyacyl-CoA dehydrogenase / enoyl-CoA hydratase / 3-hydroxybutyryl-CoA epimerase: JLK41_10780; 3-hydroxyacyl-CoA dehydrogenase / enoyl-CoA hydratase / 3-hydroxybutyryl-CoA epimerase / enoyl-CoA isomerase: fadB (JLK41_08155).
3. (S)-3-Hydroxyhexadecanoyl-CoA <=> 3-Oxopalmitoyl-CoA. (S)-3-Hydroxyhexadecanoyl-CoA + NAD+ <=> 3-Oxopalmitoyl-CoA + NADH + H+ (R04737, EC 1.1.1.35). Catalysed by 3-hydroxyacyl-CoA dehydrogenase / enoyl-CoA hydratase / 3-hydroxybutyryl-CoA epimerase: JLK41_10780; 3-hydroxyacyl-CoA dehydrogenase / enoyl-CoA hydratase / 3-hydroxybutyryl-CoA epimerase / enoyl-CoA isomerase: fadB.
4. 3-Oxopalmitoyl-CoA <=> Tetradecanoyl-CoA + Acetyl-CoA. Tetradecanoyl-CoA + Acetyl-CoA <=> CoA + 3-Oxopalmitoyl-CoA (R03991, EC 2.3.1.16). Catalysed by acetyl-CoA acyltransferase: fadA (JLK41_08160), JLK41_14425.
5. Tetradecanoyl-CoA => trans-Tetradec-2-enoyl-CoA. Tetradecanoyl-CoA + FAD <=> trans-Tetradec-2-enoyl-CoA + FADH2 (R03990, EC 1.3.8.7, 1.3.8.8). Catalysed by acyl-CoA dehydrogenase: JLK41_02890, JLK41_10545, JLK41_11680, JLK41_17680; long-chain-acyl-CoA dehydrogenase: JLK41_04710, JLK41_16925.
6. trans-Tetradec-2-enoyl-CoA <=> (S)-3-Hydroxytetradecanoyl-CoA. (S)-3-Hydroxytetradecanoyl-CoA <=> trans-Tetradec-2-enoyl-CoA + H2O (R04740, EC 4.2.1.17). Catalysed by 3-hydroxyacyl-CoA dehydrogenase / enoyl-CoA hydratase / 3-hydroxybutyryl-CoA epimerase: JLK41_10780; 3-hydroxyacyl-CoA dehydrogenase / enoyl-CoA hydratase / 3-hydroxybutyryl-CoA epimerase / enoyl-CoA isomerase: fadB.
7. (S)-3-Hydroxytetradecanoyl-CoA <=> 3-Oxotetradecanoyl-CoA. (S)-3-Hydroxytetradecanoyl-CoA + NAD+ <=> 3-Oxotetradecanoyl-CoA + NADH (R04739, EC 1.1.1.35). Catalysed by 3-hydroxyacyl-CoA dehydrogenase / enoyl-CoA hydratase / 3-hydroxybutyryl-CoA epimerase: JLK41_10780; 3-hydroxyacyl-CoA dehydrogenase / enoyl-CoA hydratase / 3-hydroxybutyryl-CoA epimerase / enoyl-CoA isomerase: fadB.
8. 3-Oxotetradecanoyl-CoA <=> Lauroyl-CoA + Acetyl-CoA. Lauroyl-CoA + Acetyl-CoA <=> CoA + 3-Oxotetradecanoyl-CoA (R03858, EC 2.3.1.16). Catalysed by acetyl-CoA acyltransferase: fadA, JLK41_14425.
9. Lauroyl-CoA => 2-trans-Dodecenoyl-CoA. Lauroyl-CoA + FAD <=> 2-trans-Dodecenoyl-CoA + FADH2 (R03857, EC 1.3.8.7, 1.3.8.8). Catalysed by acyl-CoA dehydrogenase: JLK41_02890, JLK41_10545, JLK41_11680, JLK41_17680; long-chain-acyl-CoA dehydrogenase: JLK41_04710, JLK41_16925.
10. 2-trans-Dodecenoyl-CoA <=> (S)-3-Hydroxydodecanoyl-CoA. (S)-3-Hydroxydodecanoyl-CoA <=> 2-trans-Dodecenoyl-CoA + H2O (R04170, EC 4.2.1.17). Catalysed by 3-hydroxyacyl-CoA dehydrogenase / enoyl-CoA hydratase / 3-hydroxybutyryl-CoA epimerase: JLK41_10780; 3-hydroxyacyl-CoA dehydrogenase / enoyl-CoA hydratase / 3-hydroxybutyryl-CoA epimerase / enoyl-CoA isomerase: fadB.
11. (S)-3-Hydroxydodecanoyl-CoA <=> 3-Oxododecanoyl-CoA. (S)-3-Hydroxydodecanoyl-CoA + NAD+ <=> 3-Oxododecanoyl-CoA + NADH + H+ (R04741, EC 1.1.1.35). Catalysed by 3-hydroxyacyl-CoA dehydrogenase / enoyl-CoA hydratase / 3-hydroxybutyryl-CoA epimerase: JLK41_10780; 3-hydroxyacyl-CoA dehydrogenase / enoyl-CoA hydratase / 3-hydroxybutyryl-CoA epimerase / enoyl-CoA isomerase: fadB.
12. 3-Oxododecanoyl-CoA <=> Decanoyl-CoA + Acetyl-CoA. Decanoyl-CoA + Acetyl-CoA <=> CoA + 3-Oxododecanoyl-CoA (R04742, EC 2.3.1.16). Catalysed by acetyl-CoA acyltransferase: fadA, JLK41_14425.
13. Decanoyl-CoA => trans-Dec-2-enoyl-CoA. Decanoyl-CoA + FAD <=> trans-Dec-2-enoyl-CoA + FADH2 (R04754, EC 1.3.8.7, 1.3.8.8). Catalysed by acyl-CoA dehydrogenase: JLK41_02890, JLK41_10545, JLK41_11680, JLK41_17680; long-chain-acyl-CoA dehydrogenase: JLK41_04710, JLK41_16925.
14. trans-Dec-2-enoyl-CoA <=> (S)-Hydroxydecanoyl-CoA. (S)-Hydroxydecanoyl-CoA <=> trans-Dec-2-enoyl-CoA + H2O (R04744, EC 4.2.1.17). Catalysed by 3-hydroxyacyl-CoA dehydrogenase / enoyl-CoA hydratase / 3-hydroxybutyryl-CoA epimerase: JLK41_10780; 3-hydroxyacyl-CoA dehydrogenase / enoyl-CoA hydratase / 3-hydroxybutyryl-CoA epimerase / enoyl-CoA isomerase: fadB.
15. (S)-Hydroxydecanoyl-CoA <=> 3-Oxodecanoyl-CoA. Reaction R04743.
16. 3-Oxodecanoyl-CoA <=> Octanoyl-CoA + Acetyl-CoA. Octanoyl-CoA + Acetyl-CoA <=> CoA + 3-Oxodecanoyl-CoA (R03778, EC 2.3.1.16). Catalysed by acetyl-CoA acyltransferase: fadA, JLK41_14425.
17. Octanoyl-CoA => trans-Oct-2-enoyl-CoA. Octanoyl-CoA + FAD <=> trans-Oct-2-enoyl-CoA + FADH2 (R03777, EC 1.3.8.7, 1.3.8.8). Catalysed by acyl-CoA dehydrogenase: JLK41_02890, JLK41_10545, JLK41_11680, JLK41_17680; long-chain-acyl-CoA dehydrogenase: JLK41_04710, JLK41_16925.
18. trans-Oct-2-enoyl-CoA <=> (S)-3-Hydroxyoctanoyl-CoA. (S)-3-Hydroxyoctanoyl-CoA <=> trans-Oct-2-enoyl-CoA + H2O (R04746, EC 4.2.1.17). Catalysed by 3-hydroxyacyl-CoA dehydrogenase / enoyl-CoA hydratase / 3-hydroxybutyryl-CoA epimerase: JLK41_10780; 3-hydroxyacyl-CoA dehydrogenase / enoyl-CoA hydratase / 3-hydroxybutyryl-CoA epimerase / enoyl-CoA isomerase: fadB.
19. (S)-3-Hydroxyoctanoyl-CoA <=> 3-Oxooctanoyl-CoA. (S)-3-Hydroxyoctanoyl-CoA + NAD+ <=> 3-Oxooctanoyl-CoA + NADH + H+ (R04745, EC 1.1.1.35). Catalysed by 3-hydroxyacyl-CoA dehydrogenase / enoyl-CoA hydratase / 3-hydroxybutyryl-CoA epimerase: JLK41_10780; 3-hydroxyacyl-CoA dehydrogenase / enoyl-CoA hydratase / 3-hydroxybutyryl-CoA epimerase / enoyl-CoA isomerase: fadB.
20. 3-Oxooctanoyl-CoA <=> Hexanoyl-CoA + Acetyl-CoA. Hexanoyl-CoA + Acetyl-CoA <=> CoA + 3-Oxooctanoyl-CoA (R04747, EC 2.3.1.16). Catalysed by acetyl-CoA acyltransferase: fadA, JLK41_14425.
21. Hexanoyl-CoA => trans-Hex-2-enoyl-CoA. Hexanoyl-CoA + FAD <=> trans-Hex-2-enoyl-CoA + FADH2 (R04751, EC 1.3.8.1, 1.3.8.7, 1.3.8.8). Catalysed by butyryl-CoA dehydrogenase: JLK41_14025; acyl-CoA dehydrogenase: JLK41_02890, JLK41_10545, JLK41_11680, JLK41_17680; long-chain-acyl-CoA dehydrogenase: JLK41_04710, JLK41_16925.
22. trans-Hex-2-enoyl-CoA <=> (S)-Hydroxyhexanoyl-CoA. (S)-Hydroxyhexanoyl-CoA <=> trans-Hex-2-enoyl-CoA + H2O (R04749, EC 4.2.1.17). Catalysed by 3-hydroxyacyl-CoA dehydrogenase / enoyl-CoA hydratase / 3-hydroxybutyryl-CoA epimerase: JLK41_10780; 3-hydroxyacyl-CoA dehydrogenase / enoyl-CoA hydratase / 3-hydroxybutyryl-CoA epimerase / enoyl-CoA isomerase: fadB.
23. (S)-Hydroxyhexanoyl-CoA <=> 3-Oxohexanoyl-CoA. (S)-Hydroxyhexanoyl-CoA + NAD+ <=> 3-Oxohexanoyl-CoA + NADH + H+ (R04748, EC 1.1.1.35). Catalysed by 3-hydroxyacyl-CoA dehydrogenase / enoyl-CoA hydratase / 3-hydroxybutyryl-CoA epimerase: JLK41_10780; 3-hydroxyacyl-CoA dehydrogenase / enoyl-CoA hydratase / 3-hydroxybutyryl-CoA epimerase / enoyl-CoA isomerase: fadB.
24. 3-Oxohexanoyl-CoA <=> Butanoyl-CoA + Acetyl-CoA. Acetyl-CoA + Butanoyl-CoA <=> CoA + 3-Oxohexanoyl-CoA (R01177, EC 2.3.1.16, 2.3.1.9). Catalysed by acetyl-CoA C-acetyltransferase: JLK41_03925, JLK41_05680, JLK41_05835, JLK41_05855, JLK41_10775, JLK41_14030, JLK41_20265, JLK41_21190; acetyl-CoA acyltransferase: fadA, JLK41_14425.
25. Butanoyl-CoA <=> Crotonoyl-CoA. Butanoyl-CoA + FAD <=> FADH2 + Crotonoyl-CoA (R01175, EC 1.3.8.1, 1.3.8.7). Catalysed by butyryl-CoA dehydrogenase: JLK41_14025; acyl-CoA dehydrogenase: JLK41_02890, JLK41_10545, JLK41_11680, JLK41_17680.
26. Crotonoyl-CoA <=> (S)-3-Hydroxybutanoyl-CoA. (S)-3-Hydroxybutanoyl-CoA <=> Crotonoyl-CoA + H2O (R03026, EC 4.2.1.17). Catalysed by 3-hydroxyacyl-CoA dehydrogenase / enoyl-CoA hydratase / 3-hydroxybutyryl-CoA epimerase: JLK41_10780; 3-hydroxyacyl-CoA dehydrogenase / enoyl-CoA hydratase / 3-hydroxybutyryl-CoA epimerase / enoyl-CoA isomerase: fadB.
27. (S)-3-Hydroxybutanoyl-CoA <=> Acetoacetyl-CoA. (S)-3-Hydroxybutanoyl-CoA + NAD+ <=> Acetoacetyl-CoA + NADH + H+ (R01975, EC 1.1.1.35). Catalysed by 3-hydroxyacyl-CoA dehydrogenase / enoyl-CoA hydratase / 3-hydroxybutyryl-CoA epimerase: JLK41_10780; 3-hydroxyacyl-CoA dehydrogenase / enoyl-CoA hydratase / 3-hydroxybutyryl-CoA epimerase / enoyl-CoA isomerase: fadB.
28. Acetoacetyl-CoA <=> Acetyl-CoA. 2 Acetyl-CoA <=> CoA + Acetoacetyl-CoA (R00238, EC 2.3.1.16, 2.3.1.9). Catalysed by acetyl-CoA C-acetyltransferase: JLK41_03925, JLK41_05680, JLK41_05835, JLK41_05855, JLK41_10775, JLK41_14030, JLK41_20265, JLK41_21190; acetyl-CoA acyltransferase: fadA, JLK41_14425.

Fatty acid biosynthesis, initiation (module M00082, partly present):
1. Acetyl-CoA => Malonyl-CoA. ATP + Acetyl-CoA + HCO3- <=> ADP + Orthophosphate + Malonyl-CoA (R00742, EC 6.4.1.2). Catalysed by acetyl-CoA carboxylase, biotin carboxylase subunit: accC (JLK41_03655); acetyl-CoA carboxylase carboxyl transferase subunit alpha: JLK41_17230; acetyl-CoA carboxylase carboxyl transferase subunit beta: JLK41_10235.
2. Malonyl-CoA => Malonyl-[acyl-carrier protein]. Malonyl-CoA + Acyl-carrier protein <=> CoA + Malonyl-[acyl-carrier protein] (R01626, EC 2.3.1.39). Catalysed by [acyl-carrier-protein] S-malonyltransferase: fabD (JLK41_08400).
3. From the substrate of step 1: Acetyl-CoA => Acetyl-[acyl-carrier protein]. Reaction R01624.
4. Acetyl-[acyl-carrier protein] + Malonyl-[acyl-carrier protein] => Acetoacetyl-[acp]. Reaction R04355 (fabB, fabF), as in step 1 of module M00083.
Alternative to steps 3-4: Acetyl-CoA + Malonyl-[acyl-carrier protein] => Acetoacetyl-[acp]. Acetyl-CoA + Malonyl-[acyl-carrier protein] <=> Acetoacetyl-[acp] + CoA + CO2 (R10707, EC 2.3.1.180). Catalysed by acetoacetyl-[acyl-carrier protein] synthase: JLK41_01915.

Further reactions:
Hexadecanoic acid => Palmitoyl-CoA. ATP + Hexadecanoic acid + CoA <=> AMP + Palmitoyl-CoA + Diphosphate (R01280, EC 6.2.1.3). Catalysed by long-chain-fatty-acid---CoA ligase: JLK41_07765, JLK41_07770, JLK41_11545, JLK41_14280, JLK41_14640.
Hexadecanoyl-[acp] => 3-Oxostearoyl-[acp]. Hexadecanoyl-[acp] + Malonyl-[acyl-carrier protein] <=> 3-Oxostearoyl-[acp] + Acyl-carrier protein + CO2 (R07762, EC 2.3.1.179, 2.3.1.41). Catalysed by 3-oxoacyl-[acyl-carrier-protein] synthase I: fabB; 3-oxoacyl-[acyl-carrier-protein] synthase II: fabF.
3-Oxostearoyl-[acp] => (3R)-3-Hydroxyoctadecanoyl-[acyl-carrier protein]. 3-Oxostearoyl-[acp] + NADPH + H+ <=> (3R)-3-Hydroxyoctadecanoyl-[acyl-carrier protein] + NADP+ (R07763, EC 1.1.1.100). Catalysed by 3-oxoacyl-[acyl-carrier protein] reductase: JLK41_03920, JLK41_05765, JLK41_05845, JLK41_06025, fabG, JLK41_10880, JLK41_20380.
(3R)-3-Hydroxyoctadecanoyl-[acyl-carrier protein] => (2E)-Octadecenoyl-[acp]. (3R)-3-Hydroxyoctadecanoyl-[acyl-carrier protein] <=> (2E)-Octadecenoyl-[acp] + H2O (R07764, EC 2.3.1.-, 4.2.1.-). Catalysed by 3-hydroxyacyl-[acyl-carrier-protein] dehydratase: fabZ.
(2E)-Octadecenoyl-[acp] => Octadecanoyl-[acyl-carrier protein]. (2E)-Octadecenoyl-[acp] + NADH + H+ <=> Octadecanoyl-[acyl-carrier protein] + NAD+ (R07765, EC 1.3.1.9). Catalysed by enoyl-[acyl-carrier protein] reductase I: JLK41_10985.
Links Stearoyl-CoA and Oleoyl-CoA. Stearoyl-CoA + 2 Ferrocytochrome b5 + Oxygen + 2 H+ <=> Oleoyl-CoA + 2 Ferricytochrome b5 + 2 H2O (R02222, EC 1.14.19.1). Catalysed by stearoyl-CoA desaturase (Delta-9 desaturase): JLK41_23540.
Links Stearoyl-CoA and Oleoyl-CoA. Stearoyl-CoA + NADPH + H+ + Oxygen <=> Oleoyl-CoA + NADP+ + 2 H2O (R12048, EC 1.14.19.-). Catalysed by NADPH-dependent stearoyl-CoA 9-desaturase: JLK41_03455.

Modules complete in this genome:
beta-Oxidation, acyl-CoA synthesis (M00086)
Fatty acid biosynthesis, elongation (M00083)
beta-Oxidation (M00087)
